Cardiolipin Biosynthesis CL(a-13:0/i-22:0/i-22:0/i-15:0) (SMP0048773, PW049681)

Organism: Homo sapiens
Category: Disease

Summary:
Cardiolipin (CL) is an important component of the inner mitochondrial membrane where it constitutes about 20% of the total lipid composition. It is essential for the optimal function of numerous enzymes that are involved in mitochondrial energy metabolism. (Wikipedia) Cardiolipin biosynthesis occurs mainly in the mitochondria, but there also exists an alternative synthesis route for CDP-diacylglycerol that takes place in the endoplasmic reticulum. This second route may supplement this pathway. All membrane-localized enzymes are coloured dark green in the image. First, dihydroxyacetone phosphate (or glycerone phosphate) from glycolysis is used by the cytosolic enzyme glycerol-3-phosphate dehydrogenase [NAD(+)] to synthesize sn-glycerol 3-phosphate. Second, the mitochondrial outer membrane enzyme glycerol-3-phosphate acyltransferase esterifies an acyl-group to the sn-1 position of sn-glycerol 3-phosphate to form 1-acyl-sn-glycerol 3-phosphate (lysophosphatidic acid or LPA). Third, the enzyme 1-acyl-sn-glycerol-3-phosphate acyltransferase converts LPA into phosphatidic acid (PA or 1,2-diacyl-sn-glycerol 3-phosphate) by esterifying an acyl-group to the sn-2 position of the glycerol backbone. PA is then transferred to the inner mitochondrial membrane to continue cardiolipin synthesis. Fourth, magnesium-dependent phosphatidate cytidylyltransferase catalyzes the conversion of PA into CDP-diacylglycerol. Fifth, CDP-diacylglycerol--glycerol-3-phosphate 3-phosphatidyltransferase synthesizes phosphatidylglycerophosphate (PGP). Sixth, phosphatidylglycerophosphatase and protein-tyrosine phosphatase dephosphorylates PGP to form phosphatidylglycerol (PG). Last, cardiolipin synthase catalyzes the synthesis of cardiolipin by transferring a phosphatidyl group from a second CDP-diacylglycerol to PG. It requires a divalent metal cation cofactor. Newly synthesized cardiolipins undergo remodeling, a process carried out by the enzyme tafazzin. A mutated tafazzin gene disrupts this post-synthetic remodeling and causes Barth syndrome (BTHS), an X-linked human disease (PMID: 16973164). BTHS patients seem to lack acyl specificity and consequently, many potential cardiolipin species can exist (PMID: 16226238).

Steps:
1. NADH + Dihydroxyacetone phosphate + Hydrogen Ion => NAD + Glycerol 3-phosphate; catalysed by Glycerol-3-phosphate dehydrogenase [NAD(+)], cytoplasmic (GPD1)
2. Anteisotridecanoyl-CoA + Glycerol 3-phosphate => Coenzyme A + LPA(a-13:0/0:0); catalysed by Glycerol-3-phosphate acyltransferase 1, mitochondrial (GPAM)
3. LPA(a-13:0/0:0) + Isodocosanoyl-CoA => Coenzyme A + PA(a-13:0/i-22:0); catalysed by 1-acyl-sn-glycerol-3-phosphate acyltransferase epsilon (AGPAT5)
4. Cytidine triphosphate + PA(a-13:0/i-22:0) => CDP-DG(a-13:0/i-22:0) + Pyrophosphate; catalysed by Phosphatidate cytidylyltransferase 2 (CDS2); EC 2.7.7.41
5. CDP-DG(a-13:0/i-22:0) + Glycerol 3-phosphate => PGP(a-13:0/i-22:0) + Cytidine monophosphate; catalysed by CDP-diacylglycerol--glycerol-3-phosphate 3-phosphatidyltransferase, mitochondrial (PGS1); EC 2.7.8.5
6. PGP(a-13:0/i-22:0) + Water => PG(a-13:0/i-22:0) + Phosphate; catalysed by Phosphatidylglycerophosphatase and protein-tyrosine phosphatase 1 (PTPMT1)
7. CDP-DG(i-22:0/i-15:0) + PG(a-13:0/i-22:0) => Cytidine monophosphate + CL(a-13:0/i-22:0/i-22:0/i-15:0); catalysed by Cardiolipin synthase (CRLS1)

Linked pathways:
Glycolysis via Dihydroxyacetone phosphate

Proteins:
Phosphatidate cytidylyltransferase 2 (CDS2, O95674); Cardiolipin synthase (CRLS1, Q9UJA2); CDP-diacylglycerol--glycerol-3-phosphate 3-phosphatidyltransferase, mitochondrial (PGS1, Q32NB8); Glycerol-3-phosphate acyltransferase 1, mitochondrial (GPAM, Q9HCL2); Glycerol-3-phosphate dehydrogenase [NAD(+)], cytoplasmic (GPD1, P21695); Phosphatidylglycerophosphatase and protein-tyrosine phosphatase 1 (PTPMT1, Q8WUK0); 1-acyl-sn-glycerol-3-phosphate acyltransferase epsilon (AGPAT5, Q9NUQ2)

Metabolites:
Anteisotridecanoyl-CoA; CDP-DG(a-13:0/i-22:0); CDP-DG(i-22:0/i-15:0); CL(a-13:0/i-22:0/i-22:0/i-15:0); Coenzyme A; Cytidine monophosphate; Cytidine triphosphate; Dihydroxyacetone phosphate; Glycerol 3-phosphate; Hydrogen Ion; Isodocosanoyl-CoA; LPA(a-13:0/0:0); NAD; NADH; PA(a-13:0/i-22:0); PG(a-13:0/i-22:0); PGP(a-13:0/i-22:0); Phosphate; Pyrophosphate; Water

References:
PMID 16678169, PMID 21173190, PMID 22409430, PMID 18238778, PMID 16460752, PMID 24549054, PMID 7772607, PMID 14702039, PMID 17974005